m9-EX_glc_e:3.72-EX_fru_e:0.66Context_Model (extrevaro/e-merlin): Alternate Carbon and Nitrogen source, Hydroxy proline metabolism
Organism: Pseudomonas putida KT2440
3 reactions and 3 genes.
The model file names no subsystems; reactions are grouped by the subsystem or pathway that their identifiers have in BiGG, VMH, KEGG or MetaCyc, so a group may be only a fragment of its pathway.

1. 4 hydroxyproline epimerase (4HPROE)
   Trans 4 Hydroxy L proline C5H9NO3 <=> Cis 4 Hydroxy D proline  (cytosol)
   Genes: PP_1258

2. Cis 4 hydroxy D proline oxidase (4HDPROO)
   Cis 4 Hydroxy D proline + 2 Ferricytochrome c C42H52FeN8O6S2 => 1 pyrroline 4 hydroxy 2 carboxylate + 2 Ferrocytochrome c C42H53FeN8O6S2 + H+  (cytosol)
   Genes: PP_1255

3. 1 Pyrroline 4 hydroxy 2 carboxylate aminohydrolase  decyclizing (1PY4h3cAH)
   1 pyrroline 4 hydroxy 2 carboxylate + H+ + H2O => 2 5 Dioxopentanoate C5H5O4 + Ammonium  (cytosol)
   Genes: PP_1257

Genes: PP_1257, PP_1255, PP_1258